# Cardiolipin Biosynthesis CL(i-14:0/i-19:0/21:0/22:0) (SMP0474734)

Organism: Homo sapiens
Category: Metabolite Pathway / Metabolic

## Summary
Cardiolipin (CL) is an important component of the inner mitochondrial membrane where it constitutes about 20% of the total lipid composition. It is essential for the optimal function of numerous enzymes that are involved in mitochondrial energy metabolism (Wikipedia). Cardiolipin biosynthesis occurs mainly in the mitochondria, but there also exists an alternative synthesis route for CDP-diacylglycerol that takes place in the endoplasmic reticulum. This second route may supplement this pathway. All membrane-localized enzymes are coloured dark green in the image. First, dihydroxyacetone phosphate (or glycerone phosphate) from glycolysis is used by the cytosolic enzyme glycerol-3-phosphate dehydrogenase [NAD(+)] to synthesize sn-glycerol 3-phosphate. Second, the mitochondrial outer membrane enzyme glycerol-3-phosphate acyltransferase esterifies an acyl-group to the sn-1 position of sn-glycerol 3-phosphate to form 1-acyl-sn-glycerol 3-phosphate (lysophosphatidic acid or LPA). Third, the enzyme 1-acyl-sn-glycerol-3-phosphate acyltransferase converts LPA into phosphatidic acid (PA or 1,2-diacyl-sn-glycerol 3-phosphate) by esterifying an acyl-group to the sn-2 position of the glycerol backbone. PA is then transferred to the inner mitochondrial membrane to continue cardiolipin synthesis. Fourth, magnesium-dependent phosphatidate cytidylyltransferase catalyzes the conversion of PA into CDP-diacylglycerol. Fifth, CDP-diacylglycerol--glycerol-3-phosphate 3-phosphatidyltransferase synthesizes phosphatidylglycerophosphate (PGP). Sixth, phosphatidylglycerophosphatase and protein-tyrosine phosphatase dephosphorylates PGP to form phosphatidylglycerol (PG). Last, cardiolipin synthase catalyzes the synthesis of cardiolipin by transferring a phosphatidyl group from a second CDP-diacylglycerol to PG. It requires a divalent metal cation cofactor.

## References
PMID 16678169, PMID 21173190, PMID 22409430, PMID 24549054, PMID 7772607, PMID 14702039, PMID 17974005